One subsystem of KBase model GCF_001267175.1, a genome-scale metabolic model of Thiopseudomonas alkaliphila: 5 reactions and 2 genes.
The model file names no subsystems; reactions are grouped by the subsystem or pathway that their identifiers have in BiGG, VMH, KEGG or MetaCyc, so a group may be only a fragment of its pathway.

reaction | equation | compartment | EC | gene rule | PMID
1D-myo-Inositol 3-phosphate phosphohydrolase | H2O + Inositol 3-phosphate → Phosphate + L-Inositol | cytosol | 3.1.3.25 | AKN87_RS01140 | -
dTDP-6-deoxy-L-mannose:NADP+ 4-oxidoreductase | NADP + dTDP-rhamnose ⇌ NADPH + H+ + dTDP-4-oxo-L-rhamnose | cytosol | 1.1.1.133 | AKN87_RS09720 | -
dTTP:alpha-D-glucose-1-phosphate thymidylyltransferase | Glucose-1-phosphate + TTP → PPi + dTDPglucose | cytosol | 2.7.7.24 | - | -
dTDPglucose 4,6-hydro-lyase | dTDPglucose → H2O + dTDP-4-oxo-6-deoxy-D-glucose | cytosol | 4.2.1.46 | - | -
dTDP-4-dehydro-6-deoxy-D-glucose 3,5-epimerase | dTDP-4-oxo-6-deoxy-D-glucose → dTDP-4-oxo-L-rhamnose | cytosol | 5.1.3.13 | - | -

Genes: AKN87_RS01140, AKN87_RS09720

Subsystem: Streptomycin biosynthesis